# Glutathione metabolism - Agrobacterium sp. RAC06
KEGG pathway agc00480
Organism: Agrobacterium sp. RAC06 (Prokaryotes > Bacteria > Alphaproteobacteria > Agrobacterium)
Projected from a reference pathway through KEGG orthologs, so not all of it need apply to this organism.
Class: Metabolism > Metabolism of other amino acids

[Glutathione biosynthesis, glutamate => glutathione (module M00118, complete in this genome)]
Step 1: L-Glutamate => gamma-L-Glutamyl-L-cysteine. ATP + L-Glutamate + L-Cysteine <=> ADP + Orthophosphate + gamma-L-Glutamyl-L-cysteine (R00894, EC 6.3.2.2). Catalysed by glutamate---cysteine ligase: BSY240_1861.
Step 2: gamma-L-Glutamyl-L-cysteine => Glutathione. ATP + gamma-L-Glutamyl-L-cysteine + Glycine <=> ADP + Orthophosphate + Glutathione (R00497, EC 6.3.2.3). Catalysed by glutathione synthase: gshB (BSY240_2472).

[Further reactions]
- 5-Oxoproline => L-Glutamate. ATP + 5-Oxoproline + 2 H2O <=> ADP + Orthophosphate + L-Glutamate (R00251, EC 3.5.2.9). Catalysed by 5-oxoprolinase (ATP-hydrolysing) subunit A: BSY240_2179, BSY240_4527.
- NADPH + Glutathione disulfide => NADP+ + Glutathione. 2 Glutathione + NADP+ <=> Glutathione disulfide + NADPH + H+ (R00115, EC 1.8.1.7). Catalysed by glutathione reductase (NADPH): gor (BSY240_338).
- Glutathione => Glutathione disulfide. Hydrogen peroxide + 2 Glutathione <=> Glutathione disulfide + 2 H2O (R00274, EC 1.11.1.9). Catalysed by glutathione peroxidase: BSY240_4351.
- Glutathione => Cys-Gly + L-Glutamate. Glutathione + H2O <=> Cys-Gly + L-Glutamate (R00494, EC 3.4.19.13). Catalysed by gamma-glutamyltranspeptidase / glutathione hydrolase: ggt (BSY240_4451).
- Cys-Gly => Glycine + L-Cysteine. Cys-Gly + H2O <=> L-Cysteine + Glycine (R00899, EC 3.4.11.1, 3.4.11.2). Catalysed by leucyl aminopeptidase: BSY240_1219, BSY240_2584; aminopeptidase N: pepN (BSY240_1363).
- Glutathione + L-Amino acid => (5-L-Glutamyl)-L-amino acid + Cys-Gly. Glutathione + L-Amino acid <=> Cys-Gly + (5-L-Glutamyl)-L-amino acid (R01262, EC 2.3.2.2). Catalysed by gamma-glutamyltranspeptidase / glutathione hydrolase: ggt.
- RX + Glutathione => R-S-Glutathione. RX + Glutathione <=> Halide + R-S-Glutathione (R03522, EC 2.5.1.18). Catalysed by glutathione S-transferase: BSY240_1122, BSY240_1203, BSY240_1472, BSY240_1528, BSY240_2486, BSY240_3060, BSY240_3796, BSY240_4423, BSY240_4479.
- R-S-Glutathione => R-S-Cysteinylglycine + L-Glutamate. R-S-Glutathione + H2O <=> R-S-Cysteinylglycine + L-Glutamate (R03916, EC 2.3.2.2). Catalysed by gamma-glutamyltranspeptidase / glutathione hydrolase: ggt.
- R-S-Cysteinylglycine => S-Substituted L-cysteine + Glycine. R-S-Cysteinylglycine + H2O <=> S-Substituted L-cysteine + Glycine (R04951, EC 3.4.11.1, 3.4.11.2). Catalysed by leucyl aminopeptidase: BSY240_1219, BSY240_2584; aminopeptidase N: pepN.
- Glutathione <=> Cys-Gly + 5-Oxoproline (R11861, EC 4.3.2.7). Catalysed by glutathione-specific gamma-glutamylcyclotransferase: BSY240_3201.
- Glutathione => Glutathione disulfide. 2 Glutathione + ROOH <=> Glutathione disulfide + H2O + ROH (R12578, EC 1.11.1.27). Catalysed by glutaredoxin/glutathione-dependent peroxiredoxin: BSY240_1646.
- NADP+ => NADPH. Isocitrate + NADP+ <=> 2-Oxoglutarate + CO2 + NADPH + H+ (R00267, EC 1.1.1.42). Catalysed by isocitrate dehydrogenase: BSY240_379.
- NADP+ => NADPH. 6-Phospho-D-gluconate + NADP+ <=> D-Ribulose 5-phosphate + CO2 + NADPH + H+ (R01528, EC 1.1.1.44). Catalysed by 6-phosphogluconate dehydrogenase: gnd (BSY240_460).
- NADP+ => NADPH. beta-D-Glucose 6-phosphate + NADP+ <=> D-Glucono-1,5-lactone 6-phosphate + NADPH + H+ (R02736, EC 1.1.1.363, 1.1.1.49). Catalysed by glucose-6-phosphate 1-dehydrogenase: zwf (BSY240_2086).
- L-Ornithine => Putrescine. L-Ornithine <=> Putrescine + CO2 (R00670, EC 4.1.1.17). Catalysed by ornithine decarboxylase: BSY240_3908.

[Modules complete in this genome]
- Glutathione biosynthesis, glutamate => glutathione (M00118)
